Pantothenate and CoA biosynthesis in Lactiplantibacillus plantarum
Subsystem of Lactobacillus plantarum strain SF2A35B (Tjmoutinho/Lactobacillus), a genome-scale metabolic model of Lactiplantibacillus plantarum. It holds 11 reactions and 9 genes.
The model file names no subsystems; reactions are grouped by the subsystem or pathway that their identifiers have in BiGG, VMH, KEGG or MetaCyc, so a group may be only a fragment of its pathway.

- ATP + PAN ⇌ ADP + H+ + 4-phosphopantothenate in the cytosol. ATP:pantothenate 4'-phosphotransferase (EC 2.7.1.33), encoded by 1590_._174_._peg_._211 or 1590_._174_._peg_._211.
- CTP + L-Cysteine + 4-phosphopantothenate → PPi + CMP + 2 H+ + (R)-4'-Phosphopantothenoyl-L-cysteine in the cytosol. (R)-4'-Phosphopantothenate:L-cysteine ligase (EC 6.3.2.5), encoded by 1590_._174_._peg_._2266.
- ATP + N-Pantothenoylcysteine ⇌ ADP + H+ + (R)-4'-Phosphopantothenoyl-L-cysteine in the cytosol. ATP:pantothenate 4'-phosphotransferase (EC 2.7.1.33), encoded by 1590_._174_._peg_._211.
- H+ + (R)-4'-Phosphopantothenoyl-L-cysteine → CO2 + Phosphopantetheine in the cytosol. N-[(R)-4'-Phosphopantothenoyl]-L-cysteine carboxy-lyase (EC 4.1.1.36), encoded by 1590_._174_._peg_._2266 and 1590_._174_._peg_._2266.
- ATP + Phosphopantetheine ⇌ PPi + Dephospho-CoA in the cytosol. ATP:pantetheine-4'-phosphate adenylyltransferase (EC 2.7.7.3), encoded by 1590_._174_._peg_._2317.
- ATP + Dephospho-CoA → ADP + CoA + H+ in the cytosol. ATP:dephospho-CoA 3'-phosphotransferase (EC 2.7.1.24), encoded by 1590_._174_._peg_._2162.
- ATP + Pantetheine ⇌ ADP + H+ + Phosphopantetheine in the cytosol. ATP:pantothenate 4'-phosphotransferase (EC 2.7.1.33, 2.7.1.34), encoded by 1590_._174_._peg_._211.
- ATP + L-Cysteine + 4-phosphopantothenate → PPi + AMP + 2 H+ + (R)-4'-Phosphopantothenoyl-L-cysteine in the cytosol. (R)-4'-Phosphopantothenate:L-cysteine ligase (EC 6.3.2.5, 6.3.2.51), encoded by 1590_._174_._peg_._2266.
- NADP + Pantoate ⇌ NADPH + H+ + 2-Dehydropantoate in the cytosol. (R)-Pantoate:NADP+ 2-oxidoreductase (EC 1.1.1.169), encoded by (1590_._174_._peg_._2576 or 1590_._174_._peg_._2593 or 1590_._174_._peg_._2742 or 1590_._174_._peg_._796) or (1590_._174_._peg_._2576 or 1590_._174_._peg_._2593 or 1590_._174_._peg_._2742 or 1590_._174_._peg_._796).
- H2O + 3-Methyl-2-oxobutanoate + 5-10-Methylenetetrahydrofolate ⇌ Tetrahydrofolate + 2-Dehydropantoate in the cytosol. 5,10-Methylenetetrahydrofolate:3-methyl-2-oxobutanoate hydroxymethyltransferase (EC 2.1.2.11), encoded by 1590_._174_._peg_._1563.
- CoA + apo-ACP → Adenosine 3-5-bisphosphate + ACP in the cytosol. CoA:apo-[acyl-carrier-protein] pantetheinephosphotransferase (EC 2.7.8.-, 2.7.8.7), no gene assigned.

Genes: 1590_._174_._peg_._2266, 1590_._174_._peg_._2162, 1590_._174_._peg_._2317, 1590_._174_._peg_._211, 1590_._174_._peg_._2576, 1590_._174_._peg_._2593, 1590_._174_._peg_._2742, 1590_._174_._peg_._796, 1590_._174_._peg_._1563